Fatty Acid Biosynthesis FASII in Thermoanaerobacter sp. X514
Subsystem of Thermoanaerobacter_sp._X514_SEED_model (yw595/SEED), a genome-scale metabolic model of Thermoanaerobacter sp. X514. It holds 25 reactions and 8 genes.

reaction | equation | compartment | EC | gene rule | PMID
(3R)-3-Hydroxydecanoyl-[acyl-carrier-protein]:NADP+ oxidoreductase | NADP + (R)-3-Hydroxydecanoyl-[acyl-carrier protein] ⇌ NADPH + H+ + 3-oxodecanoyl-acp | cytosol | 1.1.1.100 | (peg.1685) or (peg.1766) | -
(3R)-3-Hydroxybutanoyl-[acyl-carrier-protein] hydro-lyase | (R)-3-Hydroxydecanoyl-[acyl-carrier protein] ⇌ H2O + (2E)-Decenoyl-[acp] | cytosol | 2.3.1.85 | peg.111 | -
(3R)-3-Hydroxybutanoyl-[acyl-carrier-protein] hydro-lyase | D-3-Hydroxyhexanoyl-[acp] ⇌ H2O + (2E)-Hexenoyl-[acp] | cytosol | 2.3.1.85 | peg.111 | -
(3R)-3-Hydroxypalmitoyl-[acyl-carrier-protein] hydro-lyase | R-3-hydroxypalmitoyl-acyl-carrierprotein- ⇌ H2O + (2E)-Hexadecenoyl-[acp] | cytosol | 2.3.1.85 | peg.111 | -
(3R)-3-Hydroxybutanoyl-[acyl-carrier-protein] hydro-lyase | (R)-3-Hydroxybutanoyl-[acyl-carrier protein] ⇌ H2O + But-2-enoyl-[acyl-carrier protein] | cytosol | 4.2.1.58 | peg.111 | -
(3R)-3-Hydroxyoctanoyl-[acyl-carrier-protein]:NADP+ oxidoreductase | NADP + (R)-3-Hydroxyoctanoyl-[acyl-carrier protein] ⇌ NADPH + H+ + 3-oxooctanoyl-acp | cytosol | 1.1.1.100 | (peg.1685) or (peg.1766) | -
(3R)-3-Hydroxydodecanoyl-[acyl-carrier-protein]:NADP+ oxidoreductase | NADP + D-3-Hydroxydodecanoyl-[acp] ⇌ NADPH + H+ + 3-oxododecanoyl-acp | cytosol | 1.1.1.100 | (peg.1685) or (peg.1766) | -
(3R)-3-Hydroxypalmitoyl-[acyl-carrier-protein] hydro-lyase | HMA ⇌ H2O + (2E)-Tetradecenoyl-[acp] | cytosol | 2.3.1.85 | peg.111 | -
Acetyl-CoA:carbon-dioxide ligase (ADP-forming) | Acetyl-CoA + Carboxybiotin-carboxyl-carrier protein ⇌ Malonyl-CoA + Holo-[carboxylase] | cytosol | 6.4.1.2 | peg.776 | -
malonyl-ACP:[acyl-carrier-protein] transferase | Malonyl-CoA + ACP ⇌ CoA + Malonyl-acyl-carrierprotein- | cytosol | 2.3.1.39 | peg.1686 | -
Acyl-[acyl-carrier-protein]:malonyl-[acyl-carrier-protein] | H+ + Malonyl-acyl-carrierprotein- + Acetyl-ACP → CO2 + Acetoacetyl-ACP + ACP | cytosol | 2.3.1.41 | peg.1683 and peg.1688 | -
(3R)-3-Hydroxybutanoyl-[acyl-carrier protein]:NADP+ oxidoreductase | NADP + (R)-3-Hydroxybutanoyl-[acyl-carrier protein] ⇌ NADPH + H+ + Acetoacetyl-ACP | cytosol | 1.1.1.100 | (peg.1685) or (peg.1766) | -
CoA:apo-[acyl-carrier-protein] pantetheinephosphotransferase | CoA + apo-ACP ⇌ Adenosine 3-5-bisphosphate + ACP | cytosol | 2.7.8.-, 2.7.8.7 | peg.938 | -
acetyl-CoA:[acyl-carrier-protein] S-acetyltransferase | Acetyl-CoA + ACP ⇌ CoA + Acetyl-ACP | cytosol | 2.3.1.180 | peg.1683 and peg.1688 | -
Decanoyl-[acyl-carrier protein]:malonyl-[acyl-carrier-protein] | H+ + Decanoyl-ACP + Malonyl-acyl-carrierprotein- → CO2 + 3-oxododecanoyl-acp + ACP | cytosol | 2.3.1.41 | peg.1683 and peg.1688 | -
butyryl-[acyl-carrier protein]:malonyl-[acyl-carrier-protein] | H+ + Butyryl-ACP + Malonyl-acyl-carrierprotein- → CO2 + 3-Oxohexanoyl-[acp] + ACP | cytosol | 2.3.1.41 | peg.1683 and peg.1688 | -
(3R)-3-Hydroxyhexanoyl-[acyl-carrier-protein]:NADP+ oxidoreductase | NADP + D-3-Hydroxyhexanoyl-[acp] ⇌ NADPH + H+ + 3-Oxohexanoyl-[acp] | cytosol | 1.1.1.100 | (peg.1685) or (peg.1766) | -
Tetradecanoyl-[acyl-carrier protein]:malonyl-[acyl-carrier-protein] | H+ + Myristoyl-ACP + Malonyl-acyl-carrierprotein- → CO2 + 3-oxohexadecanoyl-acp + ACP | cytosol | 2.3.1.41 | peg.1683 and peg.1688 | -
(3R)-3-Hydroxypalmitoyl-[acyl-carrier-protein]:NADP+ oxidoreductase | NADP + R-3-hydroxypalmitoyl-acyl-carrierprotein- ⇌ NADPH + H+ + 3-oxohexadecanoyl-acp | cytosol | 1.1.1.100 | (peg.1685) or (peg.1766) | -
hexanoyl-[acyl-carrier protein]:malonyl-[acyl-carrier-protein] | H+ + Hexanoyl-ACP + Malonyl-acyl-carrierprotein- → CO2 + 3-oxooctanoyl-acp + ACP | cytosol | 2.3.1.41 | peg.1683 and peg.1688 | -
dodecanoyl-[acyl-carrier-protein]:malonyl-[acyl-carrier-protein] | H+ + Dodecanoyl-ACP + Malonyl-acyl-carrierprotein- → CO2 + 3-oxotetradecanoyl-acp + ACP | cytosol | 2.3.1.41 | peg.1683 and peg.1688 | -
(3R)-3-Hydroxytetradecanoyl-[acyl-carrier-protein]:NADP+ | NADP + HMA ⇌ NADPH + H+ + 3-oxotetradecanoyl-acp | cytosol | 1.1.1.100 | (peg.1685) or (peg.1766) | -
Octanoyl-[acyl-carrier protein]:malonyl-[acyl-carrier-protein] | H+ + Octanoyl-ACP + Malonyl-acyl-carrierprotein- → CO2 + 3-oxodecanoyl-acp + ACP | cytosol | 2.3.1.41 | peg.1683 and peg.1688 | -
(3R)-3-Hydroxybutanoyl-[acyl-carrier-protein] hydro-lyase | (R)-3-Hydroxyoctanoyl-[acyl-carrier protein] ⇌ H2O + (2E)-Octenoyl-[acp] | cytosol | 2.3.1.85 | peg.111 | -
(3R)-3-Hydroxybutanoyl-[acyl-carrier-protein] hydro-lyase | D-3-Hydroxydodecanoyl-[acp] ⇌ H2O + (2E)-Dodecenoyl-[acp] | cytosol | 2.3.1.85 | peg.111 | -